Folate biosynthesis in Gynuella sunshinyii YC6258
Subsystem of KBase model GCF_000940805.1, a genome-scale metabolic model of Gynuella sunshinyii YC6258. It holds 15 reactions and 16 genes.
The model file names no subsystems; reactions are grouped by the subsystem or pathway that their identifiers have in BiGG, VMH, KEGG or MetaCyc, so a group may be only a fragment of its pathway.

1. 5,6,7,8-tetrahydrobiopterin:NAD+ oxidoreductase (rxn01313_c0), EC 1.5.1.34, 1.6.99.7
   NADH + H+ + Dihydrobiopterin <-> NAD + Tetrahydrobiopterin  (cytosol)
   Genes: YC6258_RS02525

2. 5,6,7,8-tetrahydrobiopterin:NADP+ oxidoreductase (rxn01314_c0), EC 1.5.1.34
   NADPH + H+ + Dihydrobiopterin <-> NADP + Tetrahydrobiopterin  (cytosol)
   Genes: YC6258_RS02525

3. chorismate:L-glutamine aminotransferase (rxn01257_c0), EC 2.6.1.85
   L-Glutamine + Chorismate <-> L-Glutamate + ADC  (cytosol)
   Genes: YC6258_RS19530 or (YC6258_RS19530 and YC6258_RS19515) or YC6258_RS16970

4. 7,8-dihydropteroate:L-glutamate ligase (ADP-forming) (rxn01603_c0), EC 6.3.2.12, 6.3.2.17
   ATP + L-Glutamate + Dihydropteroate -> ADP + Phosphate + H+ + Dihydrofolate  (cytosol)
   Genes: YC6258_RS13200

5. Tetrahydrofolate:L-glutamate gamma-ligase (ADP-forming) (rxn00689_c0), EC 6.3.2.17
   ATP + L-Glutamate + Tetrahydrofolate -> ADP + Phosphate + H+ + THF-L-glutamate  (cytosol)
   Genes: YC6258_RS13200

6. 4-amino-4-deoxychorismate pyruvate-lyase (rxn03841_c0), EC 4.1.3.38
   ADC -> Pyruvate + H+ + ABEE  (cytosol)
   Genes: YC6258_RS14700

7. 2-amino-4-hydroxy-6-hydroxymethyl-7,8-dihydropteridine-diphosphate:4-aminobenzoate 2-amino-4-hydroxydihydropteridine-6-methenyltransferase (rxn02201_c0), EC 2.5.1.15
   ABEE + 2-Amino-4-hydroxy-6-hydroxymethyl-7-8-dihydropteridinediphosphate -> PPi + H+ + Dihydropteroate  (cytosol)
   Genes: YC6258_RS23615

8. 2-amino-4-hydroxy-6-hydroxymethyl-7,8-dihydropteridine:4-aminobenzoate 2-amino-4-hydroxydihydropteridine-6-methenyltransferase (rxn02200_c0), EC 2.5.1.15
   ABEE + 6-hydroxymethyl dihydropterin <-> H2O + Dihydropteroate  (cytosol)
   Genes: YC6258_RS23615

9. GTP 8,9-hydrolase (rxn00302_c0), EC 3.5.4.16
   H2O + GTP -> Formamidopyrimidine nucleoside triphosphate  (cytosol)
   Genes: YC6258_RS20570 and YC6258_RS04475

10. formamidopyrimidine nucleoside triphosphate amidohydrolase (rxn03419_c0), EC 3.5.4.16
   H2O + Formamidopyrimidine nucleoside triphosphate <-> Formate + H+ + 2,5-Diaminopyrimidine nucleoside triphosphate  (cytosol)
   Genes: YC6258_RS20570 and YC6258_RS04475

11. 2,5-Diaminopyrimidine nucleoside triphosphate mutase (rxn03421_c0), EC 3.5.4.16
   2,5-Diaminopyrimidine nucleoside triphosphate <-> 2,5-Diamino-6-(5'-triphosphoryl-3',4'-trihydroxy-2'-oxopentyl)- amino-4-oxopyrimidine  (cytosol)
   Genes: YC6258_RS20570 and YC6258_RS04475

12. 2-Amino-4-hydroxy-6-(erythro-1,2,3-trihydroxypropyl) dihydropteridine triphosphate hydrolase (rxn03174_c0), EC 3.5.4.16
   2,5-Diamino-6-(5'-triphosphoryl-3',4'-trihydroxy-2'-oxopentyl)- amino-4-oxopyrimidine -> H2O + 7,8-Dihydroneopterin 3'-triphosphate  (cytosol)
   Genes: YC6258_RS20570 and YC6258_RS04475

13. 2-Amino-4-hydroxy-6-(erythro-1,2,3-trihydroxypropyl) dihydropteridine triphosphate phosphohydrolase (alkaline optimum) (rxn03167_c0), EC 3.1.3.1
   3 H2O + 7,8-Dihydroneopterin 3'-triphosphate -> 3 Phosphate + 3 H+ + Dihydroneopterin  (cytosol)
   Genes: YC6258_RS02320 and YC6258_RS05300 and YC6258_RS21890 and YC6258_RS09425

14. 2-amino-4-hydroxy-6-(D-erythro-1,2,3-trihydroxypropyl)-7,8-dihydropteridine glycolaldehyde-lyase (rxn02504_c0), EC 4.1.2.25
   Dihydroneopterin <-> Glycolaldehyde + 6-hydroxymethyl dihydropterin  (cytosol)
   Genes: YC6258_RS21835

15. ATP:2-amino-4-hydroxy-6-hydroxymethyl-7,8-dihydropteridine 6'-pyrophosphotransferase (rxn02503_c0), EC 2.7.6.3
   ATP + 6-hydroxymethyl dihydropterin <-> AMP + H+ + 2-Amino-4-hydroxy-6-hydroxymethyl-7-8-dihydropteridinediphosphate  (cytosol)
   Genes: YC6258_RS21830 and YC6258_RS23425